# De Novo Triacylglycerol Biosynthesis TG(14:1(9Z)/18:0/22:5(7Z,10Z,13Z,16Z,19Z)) (SMP0088476, PW089495)

Organism: Rattus norvegicus
Category: Metabolic
Propagated by homology from PW021592

## Summary
A triglyceride (TG, triacylglycerol, TAG, or triacylglyceride) is an ester derived from glycerol and three fatty acids. Triglycerides are the main constituents of body fat in humans and other animals, as well as vegetable fat. They are also present in the blood to enable the bidirectional transference of adipose fat and blood glucose from the liver, and are a major component of human skin oils (Wikipedia). De novo biosynthesis of triglycerides is also known as the phosphatidic acid pathway, and it is mainly associated with the liver and adipose tissue. All membrane-localized enzymes are coloured dark green in the image. First, dihydroxyacetone phosphate (or glycerone phosphate) from glycolysis is used by the cytosolic enzyme glycerol-3-phosphate dehydrogenase [NAD(+)] to synthesize sn-glycerol 3-phosphate. Second, the mitochondrial outer membrane enzyme glycerol-3-phosphate acyltransferase esterifies an acyl-group to the sn-1 position of sn-glycerol 3-phosphate to form 1-acyl-sn-glycerol 3-phosphate (lysophosphatidic acid or LPA). The next three steps are localized to the endoplasmic reticulum membrane. The enzyme 1-acyl-sn-glycerol-3-phosphate acyltransferase converts LPA into phosphatidic acid (1,2-diacyl-sn-glycerol 3-phosphate) by esterifying an acyl-group to the sn-2 position of the glycerol backbone. Next, magnesium-dependent phosphatidate phosphatase catalyzes the conversion of phosphatidic acid into diacylglycerol. Last, the enzyme diacylglycerol O-acyltransferase synthesizes triacylglycerol from diacylglycerol and a fatty acyl-CoA.

## Steps
1. NADH + Dihydroxyacetone phosphate + Hydrogen Ion => NAD + Glycerol 3-phosphate; catalyst: Glycerol-3-phosphate dehydrogenase [NAD(+)], cytoplasmic (Gpd1l)
2. Myristoleoyl-CoA + Glycerol 3-phosphate => Coenzyme A + LPA(14:1(9Z)/0:0); catalyst: Glycerol-3-phosphate acyltransferase 2, mitochondrial (Gpat2)
3. Transport: LPA(14:1(9Z)/0:0) [Mitochondrial Outer Membrane] => LPA(14:1(9Z)/0:0) [Endoplasmic Reticulum Membrane]
4. Stearoyl-CoA + LPA(14:1(9Z)/0:0) => Coenzyme A + PA(14:1(9Z)/18:0); catalyst: 1-acylglycerol-3-phosphate O-acyltransferase 1
5. Water + PA(14:1(9Z)/18:0) => DG(14:1(9Z)/18:0/0:0) + Phosphate; catalyst: Lipin 2
6. Clupanodonoyl-CoA + DG(14:1(9Z)/18:0/0:0) => Coenzyme A + TG(14:1(9Z)/18:0/22:5(7Z,10Z,13Z,16Z,19Z)); catalyst: Diacylglycerol O-acyltransferase (Dgat1)

## Linked pathways
Glycolysis via Dihydroxyacetone phosphate

## Proteins
Glycerol-3-phosphate dehydrogenase [NAD(+)] (Gpd1l, D3ZAP9); Glycerol-3-phosphate acyltransferase 2, mitochondrial (Gpat2, D3ZI76); 1-acylglycerol-3-phosphate O-acyltransferase 1; Lipin 2; Diacylglycerol O-acyltransferase 1 (Dgat1, Q9ERM3)

## Metabolites
Clupanodonoyl-CoA; Coenzyme A; DG(14:1(9Z)/18:0/0:0); Dihydroxyacetone phosphate; Glycerol 3-phosphate; Hydrogen Ion; LPA(14:1(9Z)/0:0); Myristoleoyl-CoA; NAD; NADH; PA(14:1(9Z)/18:0); Phosphate; Stearoyl-CoA; TG(14:1(9Z)/18:0/22:5(7Z,10Z,13Z,16Z,19Z)); Water